Microbial metabolism in diverse environments - Phaeoacremonium minimum (part 1 of 2)
KEGG pathway tmn01120
Organism: Phaeoacremonium minimum (Eukaryotes > Fungi > Ascomycetes > Sordariomycetes)
Genes are placed on KEGG's reference pathway by orthology. The organism may not use every step.
Class: Pathway map

Pentose phosphate pathway (Pentose phosphate cycle) (module M00004, complete in this genome)
Step 1: beta-D-Glucose 6-phosphate <=> D-Glucono-1,5-lactone 6-phosphate. beta-D-Glucose 6-phosphate + NADP+ <=> D-Glucono-1,5-lactone 6-phosphate + NADPH + H+ (R02736, EC 1.1.1.363, 1.1.1.49). Catalysed by glucose-6-phosphate 1-dehydrogenase: UCRPA7_6511. Alternatively: beta-D-Glucose 6-phosphate + NAD+ <=> D-Glucono-1,5-lactone 6-phosphate + NADH + H+ (R10907, EC 1.1.1.363). Catalysed by glucose-6-phosphate 1-dehydrogenase: UCRPA7_6511.
Step 2: D-Glucono-1,5-lactone 6-phosphate <=> 6-Phospho-D-gluconate. D-Glucono-1,5-lactone 6-phosphate + H2O <=> 6-Phospho-D-gluconate (R02035, EC 3.1.1.31). Catalysed by 6-phosphogluconolactonase: UCRPA7_327.
Step 3: 6-Phospho-D-gluconate <=> D-Ribulose 5-phosphate. 6-Phospho-D-gluconate + NADP+ <=> D-Ribulose 5-phosphate + CO2 + NADPH + H+ (R01528, EC 1.1.1.44). Catalysed by 6-phosphogluconate dehydrogenase: UCRPA7_7674. Alternatively: 6-Phospho-D-gluconate + NAD+ <=> D-Ribulose 5-phosphate + CO2 + NADH + H+ (R10221, EC 1.1.1.343). Catalysed by 6-phosphogluconate dehydrogenase: UCRPA7_7674.
Step 4: D-Ribulose 5-phosphate <=> D-Xylulose 5-phosphate (R01529, EC 5.1.3.1). Catalysed by ribulose-phosphate 3-epimerase: UCRPA7_6720.
Step 5: From the product of step 3: D-Ribulose 5-phosphate <=> D-Ribose 5-phosphate. D-Ribose 5-phosphate <=> D-Ribulose 5-phosphate (R01056, EC 5.3.1.6). Catalysed by ribose 5-phosphate isomerase A: UCRPA7_599; ribose 5-phosphate isomerase B: UCRPA7_7090.
Step 6: D-Ribose 5-phosphate + D-Xylulose 5-phosphate <=> Sedoheptulose 7-phosphate + D-Glyceraldehyde 3-phosphate. Sedoheptulose 7-phosphate + D-Glyceraldehyde 3-phosphate <=> D-Ribose 5-phosphate + D-Xylulose 5-phosphate (R01641, EC 2.2.1.1). Catalysed by transketolase: UCRPA7_3449.
Step 7: Sedoheptulose 7-phosphate + D-Glyceraldehyde 3-phosphate <=> D-Erythrose 4-phosphate + D-Fructose 6-phosphate (R08575, EC 2.2.1.2). Catalysed by transaldolase: UCRPA7_2091, UCRPA7_4915.
Step 8: D-Erythrose 4-phosphate + D-Xylulose 5-phosphate <=> D-Fructose 6-phosphate + D-Glyceraldehyde 3-phosphate. D-Fructose 6-phosphate + D-Glyceraldehyde 3-phosphate <=> D-Erythrose 4-phosphate + D-Xylulose 5-phosphate (R01067, EC 2.2.1.1). Catalysed by transketolase: UCRPA7_3449.
Step 9: D-Fructose 6-phosphate <=> alpha-D-Glucose 6-phosphate. alpha-D-Glucose 6-phosphate <=> D-Fructose 6-phosphate (R13199, EC 5.3.1.9). Catalysed by glucose-6-phosphate isomerase: UCRPA7_6992.
Step 10: alpha-D-Glucose 6-phosphate <=> beta-D-Glucose 6-phosphate (R02739, EC 5.1.3.15, 5.3.1.9). Catalysed by glucose-6-phosphate 1-epimerase: UCRPA7_4019; glucose-6-phosphate isomerase: UCRPA7_6992.

Formaldehyde assimilation, xylulose monophosphate pathway (module M00344, complete in this genome)
Step 1: Formaldehyde <=> Glycerone. D-Xylulose 5-phosphate + Formaldehyde <=> D-Glyceraldehyde 3-phosphate + Glycerone (R01440, EC 2.2.1.3). Catalysed by dihydroxyacetone synthase: UCRPA7_3396, UCRPA7_4269.
Step 2: Glycerone <=> Glycerone phosphate. ATP + Glycerone <=> ADP + Glycerone phosphate (R01011, EC 2.7.1.29). Catalysed by triose/dihydroxyacetone kinase / FAD-AMP lyase (cyclizing): UCRPA7_1104, UCRPA7_6890, UCRPA7_7089.
Step 3: Glycerone phosphate <=> D-Fructose 1,6-bisphosphate. D-Fructose 1,6-bisphosphate <=> Glycerone phosphate + D-Glyceraldehyde 3-phosphate (R01068, EC 4.1.2.13). Catalysed by fructose-bisphosphate aldolase, class II: UCRPA7_2032, UCRPA7_438, UCRPA7_7088.
Step 4: D-Fructose 1,6-bisphosphate <=> D-Fructose 6-phosphate. D-Fructose 1,6-bisphosphate + H2O <=> D-Fructose 6-phosphate + Orthophosphate (R00762, EC 3.1.3.11). Catalysed by fructose-1,6-bisphosphatase I: UCRPA7_2721.

Assimilatory sulfate reduction, sulfate => H2S (module M00176, complete in this genome)
Step 1: Sulfate <=> Adenylyl sulfate. ATP + Sulfate <=> Diphosphate + Adenylyl sulfate (R00529, EC 2.7.7.4). Catalysed by sulfate adenylyltransferase: UCRPA7_5496.
Step 2: Adenylyl sulfate <=> 3'-Phosphoadenylyl sulfate. ATP + Adenylyl sulfate <=> ADP + 3'-Phosphoadenylyl sulfate (R00509, EC 2.7.1.25). Catalysed by adenylylsulfate kinase: UCRPA7_7583.
Step 3: 3'-Phosphoadenylyl sulfate <=> Sulfite. Thioredoxin + 3'-Phosphoadenylyl sulfate <=> Thioredoxin disulfide + Sulfite + Adenosine 3',5'-bisphosphate (R02021, EC 1.8.4.8). Catalysed by phosphoadenosine phosphosulfate reductase: UCRPA7_5477.
Step 4: Sulfite <=> Hydrogen sulfide. Hydrogen sulfide + 3 NADP+ + 3 H2O <=> Sulfite + 3 NADPH + 3 H+ (R00858, EC 1.8.1.2). Catalysed by sulfite reductase (NADPH) flavoprotein alpha-component: UCRPA7_741; sulfite reductase (NADPH) hemoprotein beta-component: UCRPA7_598.

Assimilatory nitrate reduction, nitrate => ammonia (module M00531, complete in this genome)
Step 1: Nitrate <=> Nitrite. Nitrite + NAD+ + H2O <=> Nitrate + NADH + H+ (R00794, EC 1.7.1.1, 1.7.1.2). Catalysed by nitrate reductase (NAD(P)H): UCRPA7_7933. Alternatively: Nitrite + NADP+ + H2O <=> Nitrate + NADPH + H+ (R00796, EC 1.7.1.2, 1.7.1.3). Catalysed by nitrate reductase (NAD(P)H): UCRPA7_7933.
Step 2: Nitrite <=> Ammonia. Ammonia + 3 NAD+ + 2 H2O <=> Nitrite + 3 NADH + 3 H+ (R00787, EC 1.7.1.4). Catalysed by nitrite reductase (NAD(P)H): UCRPA7_4641. Alternatively: Ammonia + 3 NADP+ + 2 H2O <=> Nitrite + 3 NADPH + 3 H+ (R00789, EC 1.7.1.4). Catalysed by nitrite reductase (NAD(P)H): UCRPA7_4641.

Galacturonate degradation, fungi, galacturonate => glycerol (module M00630, complete in this genome)
Step 1: D-Galacturonate <=> L-Galactonate. L-Galactonate + NADP+ <=> D-Galacturonate + NADPH + H+ (R07676, EC 1.1.1.365, 1.1.1.-). Catalysed by D-galacturonate reductase: UCRPA7_6927; D-galacturonate reductase: UCRPA7_7443. Alternatively: L-Galactonate + NAD+ <=> D-Galacturonate + NADH + H+ (R10565, EC 1.1.1.-). Catalysed by D-galacturonate reductase: UCRPA7_6927.
Step 2: L-Galactonate <=> 2-Dehydro-3-deoxy-L-galactonate. L-Galactonate <=> 2-Dehydro-3-deoxy-L-galactonate + H2O (R10532, EC 4.2.1.146). Catalysed by L-galactonate dehydratase: UCRPA7_2751, UCRPA7_4700.
Step 3: 2-Dehydro-3-deoxy-L-galactonate <=> L-Glyceraldehyde. 2-Dehydro-3-deoxy-L-galactonate <=> Pyruvate + L-Glyceraldehyde (R10550, EC 4.1.2.54). Catalysed by L-threo-3-deoxy-hexylosonate aldolase: UCRPA7_6928.
Step 4: L-Glyceraldehyde <=> Glycerol. L-Glyceraldehyde + NADPH + H+ <=> Glycerol + NADP+ (R10563, EC 1.1.1.372). Catalysed by L-glyceraldehyde reductase: UCRPA7_7092.

Reductive pentose phosphate cycle (Calvin cycle) (module M00165, partly present)
Step 1: CO2 + D-Ribulose 1,5-bisphosphate <=> 3-Phospho-D-glycerate. Reaction R00024. No gene is listed for this step.
Step 2: 3-Phospho-D-glycerate <=> 3-Phospho-D-glyceroyl phosphate. ATP + 3-Phospho-D-glycerate <=> ADP + 3-Phospho-D-glyceroyl phosphate (R01512, EC 2.7.2.3). Catalysed by phosphoglycerate kinase: UCRPA7_8146.
Step 3: 3-Phospho-D-glyceroyl phosphate <=> D-Glyceraldehyde 3-phosphate. D-Glyceraldehyde 3-phosphate + Orthophosphate + NAD+ <=> 3-Phospho-D-glyceroyl phosphate + NADH + H+ (R01061, EC 1.2.1.12). Catalysed by glyceraldehyde 3-phosphate dehydrogenase (phosphorylating): UCRPA7_4100.
Step 4: D-Glyceraldehyde 3-phosphate <=> Glycerone phosphate (R01015, EC 5.3.1.1). Catalysed by triosephosphate isomerase (TIM): UCRPA7_11, UCRPA7_7091.
Step 5: D-Glyceraldehyde 3-phosphate + Glycerone phosphate <=> D-Fructose 1,6-bisphosphate. Reaction R01068 (UCRPA7_2032, UCRPA7_438, UCRPA7_7088), as in step 3 of module M00344.
Step 6: D-Fructose 1,6-bisphosphate <=> D-Fructose 6-phosphate. Reaction R00762 (UCRPA7_2721), as in step 4 of module M00344.
Step 7: D-Fructose 6-phosphate + D-Glyceraldehyde 3-phosphate <=> D-Erythrose 4-phosphate + D-Xylulose 5-phosphate. Reaction R01067 (UCRPA7_3449), as in step 8 of module M00004.
Step 8: D-Erythrose 4-phosphate + Glycerone phosphate <=> Sedoheptulose 1,7-bisphosphate. Sedoheptulose 1,7-bisphosphate <=> Glycerone phosphate + D-Erythrose 4-phosphate (R01829, EC 4.1.2.13). Catalysed by fructose-bisphosphate aldolase, class II: UCRPA7_2032, UCRPA7_438, UCRPA7_7088.
Step 9: From the product of step 7: D-Erythrose 4-phosphate + D-Fructose 6-phosphate <=> Sedoheptulose 7-phosphate + D-Glyceraldehyde 3-phosphate. Reaction R08575 (UCRPA7_2091, UCRPA7_4915), as in step 7 of module M00004.
Step 10: From the product of step 8: Sedoheptulose 1,7-bisphosphate <=> Sedoheptulose 7-phosphate. Reaction R01845. No gene is listed for this step.
Step 11: Sedoheptulose 7-phosphate + D-Glyceraldehyde 3-phosphate <=> D-Ribose 5-phosphate + D-Xylulose 5-phosphate. Reaction R01641 (UCRPA7_3449), as in step 6 of module M00004.
Step 12: D-Ribose 5-phosphate <=> D-Ribulose 5-phosphate. Reaction R01056 (UCRPA7_599, UCRPA7_7090), as in step 5 of module M00004.
Step 13: From the product of step 11: D-Xylulose 5-phosphate <=> D-Ribulose 5-phosphate. Reaction R01529 (UCRPA7_6720), as in step 4 of module M00004.
Step 14: D-Ribulose 5-phosphate <=> D-Ribulose 1,5-bisphosphate. Reaction R01523. No gene is listed for this step.

C4-dicarboxylic acid cycle, phosphoenolpyruvate carboxykinase type (module M00170, partly present)
Step 1: Phosphoenolpyruvate <=> Oxaloacetate. Reaction R00345. No gene is listed for this step.
Step 2: Oxaloacetate <=> L-Aspartate. L-Aspartate + 2-Oxoglutarate <=> Oxaloacetate + L-Glutamate (R00355, EC 2.6.1.1). Catalysed by aspartate aminotransferase, cytoplasmic: UCRPA7_625.
Step 3: L-Aspartate <=> Oxaloacetate. Reaction R00355 (UCRPA7_625), as in step 2 of module M00170.
Step 4: Oxaloacetate <=> Phosphoenolpyruvate. ATP + Oxaloacetate <=> ADP + Phosphoenolpyruvate + CO2 (R00341, EC 4.1.1.49). Catalysed by phosphoenolpyruvate carboxykinase (ATP): UCRPA7_2294.

Further reactions
- Acetyl-CoA <=> Malonyl-CoA. ATP + Acetyl-CoA + HCO3- <=> ADP + Orthophosphate + Malonyl-CoA (R00742, EC 6.4.1.2). Catalysed by acetyl-CoA carboxylase / biotin carboxylase 1: UCRPA7_2756.
- 3-Hydroxypropionyl-CoA <=> Propenoyl-CoA. 3-Hydroxypropionyl-CoA <=> Propenoyl-CoA + H2O (R03045, EC 4.2.1.17). Catalysed by enoyl-CoA hydratase: UCRPA7_2237.
- Succinate <=> Fumarate. Quinone + Succinate <=> Hydroquinone + Fumarate (R02164, EC 1.3.5.1). Catalysed by succinate dehydrogenase (ubiquinone) flavoprotein subunit: UCRPA7_2410; succinate dehydrogenase (ubiquinone) iron-sulfur subunit: UCRPA7_7699; succinate dehydrogenase (ubiquinone) cytochrome b560 subunit: UCRPA7_3561; succinate dehydrogenase (ubiquinone) membrane anchor subunit: UCRPA7_6158.
- Fumarate <=> (S)-Malate. (S)-Malate <=> Fumarate + H2O (R01082, EC 4.2.1.2). Catalysed by fumarate hydratase, class II: UCRPA7_5414.
- Crotonoyl-CoA <=> (S)-3-Hydroxybutanoyl-CoA. (S)-3-Hydroxybutanoyl-CoA <=> Crotonoyl-CoA + H2O (R03026, EC 4.2.1.17). Catalysed by enoyl-CoA hydratase: UCRPA7_2237.
- Acetoacetyl-CoA <=> Acetyl-CoA. 2 Acetyl-CoA <=> CoA + Acetoacetyl-CoA (R00238, EC 2.3.1.9). Catalysed by acetyl-CoA C-acetyltransferase: UCRPA7_1279, UCRPA7_2982, UCRPA7_3757.
- Pyruvate <=> Oxaloacetate. ATP + Pyruvate + HCO3- <=> ADP + Orthophosphate + Oxaloacetate (R00344, EC 6.4.1.1). Catalysed by pyruvate carboxylase: UCRPA7_6672.
- Oxaloacetate <=> (S)-Malate. (S)-Malate + NAD+ <=> Oxaloacetate + NADH + H+ (R00342, EC 1.1.1.37). Catalysed by malate dehydrogenase: UCRPA7_1622, UCRPA7_711.
- 2-Oxoglutarate <=> Isocitrate. Isocitrate + NADP+ <=> 2-Oxoglutarate + CO2 + NADPH + H+ (R00267, EC 1.1.1.42). Catalysed by isocitrate dehydrogenase: UCRPA7_5861, UCRPA7_991.
- Isocitrate <=> cis-Aconitate. Isocitrate <=> cis-Aconitate + H2O (R01900, EC 4.2.1.3). Catalysed by aconitate hydratase: UCRPA7_1912.
- cis-Aconitate <=> Citrate. Citrate <=> cis-Aconitate + H2O (R01325, EC 4.2.1.3). Catalysed by aconitate hydratase: UCRPA7_1912.
- Citrate <=> Acetyl-CoA. ATP + Citrate + CoA <=> ADP + Orthophosphate + Acetyl-CoA + Oxaloacetate (R00352, EC 2.3.3.8). Catalysed by ATP citrate (pro-S)-lyase: UCRPA7_5144, UCRPA7_5145.
- 2-Oxoglutarate + Acetyl-CoA <=> (R)-2-Hydroxybutane-1,2,4-tricarboxylate. Acetyl-CoA + H2O + 2-Oxoglutarate <=> (R)-2-Hydroxybutane-1,2,4-tricarboxylate + CoA (R00271, EC 2.3.3.14). Catalysed by homocitrate synthase: UCRPA7_2646.
- (R)-2-Hydroxybutane-1,2,4-tricarboxylate <=> (Z)-But-1-ene-1,2,4-tricarboxylate. (R)-2-Hydroxybutane-1,2,4-tricarboxylate <=> (Z)-But-1-ene-1,2,4-tricarboxylate + H2O (R03444, EC 4.2.1.-). Catalysed by homoaconitase: UCRPA7_1876.
- (Z)-But-1-ene-1,2,4-tricarboxylate <=> Homoisocitrate. Homoisocitrate <=> (Z)-But-1-ene-1,2,4-tricarboxylate + H2O (R04371, EC 4.2.1.36). Catalysed by homoaconitate hydratase: UCRPA7_611.
- Homoisocitrate <=> 2-Oxoadipate. Homoisocitrate + NAD+ <=> 2-Oxoadipate + CO2 + NADH + H+ (R01934, EC 1.1.1.87). Catalysed by homoisocitrate dehydrogenase: UCRPA7_5672.
- Oxaloacetate + Acetyl-CoA <=> Citrate. Citrate + CoA <=> Acetyl-CoA + H2O + Oxaloacetate (R00351, EC 2.3.3.1, 2.3.3.5). Catalysed by citrate synthase: UCRPA7_4447; 2-methylcitrate synthase: UCRPA7_4800.
- Isocitrate <=> Oxalosuccinate. Isocitrate + NADP+ <=> Oxalosuccinate + NADPH + H+ (R01899, EC 1.1.1.42). Catalysed by isocitrate dehydrogenase: UCRPA7_5861, UCRPA7_991.
- Oxalosuccinate <=> 2-Oxoglutarate. Oxalosuccinate <=> 2-Oxoglutarate + CO2 (R00268, EC 1.1.1.42). Catalysed by isocitrate dehydrogenase: UCRPA7_5861, UCRPA7_991.
- 2-Oxoglutarate <=> L-Glutamate. L-Glutamate + NADP+ + H2O <=> 2-Oxoglutarate + Ammonia + NADPH + H+ (R00248, EC 1.4.1.4). Catalysed by glutamate dehydrogenase (NADP+): UCRPA7_4936.
- 5-Oxopentanoate <=> Glutarate. 5-Oxopentanoate + NAD+ + H2O <=> Glutarate + NADH + H+ (R02401, EC 1.2.1.20). Catalysed by succinate-semialdehyde dehydrogenase / glutarate-semialdehyde dehydrogenase: UCRPA7_5912.
- Glutaryl-CoA <=> Crotonoyl-CoA. Glutaryl-CoA + Electron-transferring flavoprotein <=> Crotonoyl-CoA + Reduced electron-transferring flavoprotein + CO2 (R02488, EC 1.3.8.6). Catalysed by glutaryl-CoA dehydrogenase: UCRPA7_1470.
- Glycine <=> L-Serine. 5,10-Methylenetetrahydrofolate + Glycine + H2O <=> Tetrahydrofolate + L-Serine (R00945, EC 2.1.2.1). Catalysed by glycine hydroxymethyltransferase: UCRPA7_5014.
- L-Serine <=> Hydroxypyruvate. L-Serine + Glyoxylate <=> Hydroxypyruvate + Glycine (R00588, EC 2.6.1.45). Catalysed by alanine-glyoxylate transaminase / serine-glyoxylate transaminase / serine-pyruvate transaminase: UCRPA7_5087.
- Hydroxypyruvate <=> D-Glycerate. D-Glycerate + NAD+ <=> Hydroxypyruvate + NADH + H+ (R01388, EC 1.1.1.26). Catalysed by glyoxylate reductase: UCRPA7_6291, UCRPA7_8663.
- 2-Phospho-D-glycerate <=> Phosphoenolpyruvate. 2-Phospho-D-glycerate <=> Phosphoenolpyruvate + H2O (R00658, EC 4.2.1.11). Catalysed by enolase 1/2/3: UCRPA7_6595.
- 5-Carboxy-2-pentenoyl-CoA <=> (3S)-3-Hydroxyadipyl-CoA. 5-Carboxy-2-pentenoyl-CoA + H2O <=> (3S)-3-Hydroxyadipyl-CoA (R06942, EC 4.2.1.17). Catalysed by enoyl-CoA hydratase: UCRPA7_2237.
- (3S)-3-Hydroxyadipyl-CoA <=> 3-Oxoadipyl-CoA. (3S)-3-Hydroxyadipyl-CoA + NAD+ <=> 3-Oxoadipyl-CoA + NADH + H+ (R06941, EC 1.1.1.157). Catalysed by 3-hydroxybutyryl-CoA dehydrogenase: UCRPA7_6898.
- Pyruvate <=> L-Alanine. L-Alanine + 2-Oxoglutarate <=> Pyruvate + L-Glutamate (R00258, EC 2.6.1.2). Catalysed by alanine transaminase: UCRPA7_2697.
- Acetate <=> Acetyl phosphate. ATP + Acetate <=> ADP + Acetyl phosphate (R00315, EC 2.7.2.1). Catalysed by acetate kinase: UCRPA7_7641.
- Acetate <=> Acetyl-CoA. ATP + Acetate + CoA <=> AMP + Diphosphate + Acetyl-CoA (R00235, EC 6.2.1.1). Catalysed by acetyl-CoA synthetase: UCRPA7_213.
- Formate + Tetrahydrofolate <=> 10-Formyltetrahydrofolate. Tetrahydrofolate + Formate + ATP <=> ADP + Orthophosphate + 10-Formyltetrahydrofolate (R00943, EC 6.3.4.3). Catalysed by methylenetetrahydrofolate dehydrogenase (NADP+) / methenyltetrahydrofolate cyclohydrolase / formyltetrahydrofolate synthetase: UCRPA7_1000.
- 10-Formyltetrahydrofolate <=> 5,10-Methenyltetrahydrofolate. 5,10-Methenyltetrahydrofolate + H2O <=> 10-Formyltetrahydrofolate + H+ (R01655, EC 3.5.4.9). Catalysed by methylenetetrahydrofolate dehydrogenase (NADP+) / methenyltetrahydrofolate cyclohydrolase / formyltetrahydrofolate synthetase: UCRPA7_1000.
- 5,10-Methenyltetrahydrofolate <=> 5,10-Methylenetetrahydrofolate. 5,10-Methylenetetrahydrofolate + NADP+ <=> 5,10-Methenyltetrahydrofolate + NADPH (R01220, EC 1.5.1.5). Catalysed by methylenetetrahydrofolate dehydrogenase (NADP+) / methenyltetrahydrofolate cyclohydrolase / formyltetrahydrofolate synthetase: UCRPA7_1000.
- (2R)-3-Sulfolactate <=> 3-Sulfopyruvate. (2R)-3-Sulfolactate + NAD+ <=> 3-Sulfopyruvate + NADH + H+ (R07136, EC 1.1.1.37). Catalysed by malate dehydrogenase: UCRPA7_1622, UCRPA7_711.
- D-Galactonate <=> 2-Dehydro-3-deoxy-D-galactonate. D-Galactonate <=> 2-Dehydro-3-deoxy-D-galactonate + H2O (R03033, EC 4.2.1.6). Catalysed by galactonate dehydratase: UCRPA7_1101.
- L-Aspartate <=> 4-Phospho-L-aspartate. ATP + L-Aspartate <=> ADP + 4-Phospho-L-aspartate (R00480, EC 2.7.2.4). Catalysed by aspartate kinase: UCRPA7_8342.
- 4-Phospho-L-aspartate <=> L-Aspartate 4-semialdehyde. L-Aspartate 4-semialdehyde + Orthophosphate + NADP+ <=> 4-Phospho-L-aspartate + NADPH + H+ (R02291, EC 1.2.1.11). Catalysed by aspartate-semialdehyde dehydrogenase: UCRPA7_2886.
- 3-Oxopropanoate <=> Acetyl-CoA. 3-Oxopropanoate + CoA + NAD+ <=> Acetyl-CoA + CO2 + NADH + H+ (R00705, EC 1.2.1.18, 1.2.1.27). Catalysed by malonate-semialdehyde dehydrogenase (acetylating) / methylmalonate-semialdehyde dehydrogenase: UCRPA7_7725.
- 3-Oxopropanoate <=> Acetyl-CoA. 3-Oxopropanoate + CoA + NADP+ <=> Acetyl-CoA + CO2 + NADPH + H+ (R00706, EC 1.2.1.18). Catalysed by malonate-semialdehyde dehydrogenase (acetylating) / methylmalonate-semialdehyde dehydrogenase: UCRPA7_7725.
- D-Fructose 6-phosphate <=> D-Fructose 1,6-bisphosphate. ATP + D-Fructose 6-phosphate <=> ADP + D-Fructose 1,6-bisphosphate (R00756, EC 2.7.1.11). Catalysed by 6-phosphofructokinase 1: UCRPA7_5395.
- (S)-Malate <=> Pyruvate + CO2. (S)-Malate + NADP+ <=> Pyruvate + CO2 + NADPH + H+ (R00216, EC 1.1.1.40). Catalysed by malate dehydrogenase (oxaloacetate-decarboxylating)(NADP+): UCRPA7_3063.
- 2-Methylcitrate <=> (Z)-But-2-ene-1,2,3-tricarboxylate. 2-Methylcitrate <=> (Z)-But-2-ene-1,2,3-tricarboxylate + H2O (R04424, EC 4.2.1.79). Catalysed by 2-methylcitrate dehydratase: UCRPA7_4820.
- Acetaldehyde <=> Acetate. Acetaldehyde + NAD+ + H2O <=> Acetate + NADH + H+ (R00710, EC 1.2.1.3). Catalysed by aldehyde dehydrogenase (NAD+): UCRPA7_3121, UCRPA7_3838, UCRPA7_3851, UCRPA7_4257, UCRPA7_8036, UCRPA7_861, UCRPA7_8857.
- Ethylene oxide <=> Ethylene glycol. Ethylene oxide + H2O <=> Ethylene glycol (R05842, EC 3.3.2.10). Catalysed by soluble epoxide hydrolase / lipid-phosphate phosphatase: UCRPA7_1749.
- Glycolate <=> Glyoxylate. Glycolate + Oxygen <=> Glyoxylate + Hydrogen peroxide (R00475, EC 1.1.3.15). Catalysed by (S)-2-hydroxy-acid oxidase: UCRPA7_3275, UCRPA7_6014, UCRPA7_7153.
- Glycolate <=> Glyoxylate. Glycolate + NAD+ <=> Glyoxylate + NADH + H+ (R00717, EC 1.1.1.26). Catalysed by glyoxylate reductase: UCRPA7_6291, UCRPA7_8663.
- 3-Hydroxypropanoate <=> 3-Oxopropanoate. 3-Hydroxypropanoate + NAD+ <=> 3-Oxopropanoate + NADH + H+ (R01608, EC 1.1.1.59). Catalysed by 3-hydroxyisobutyrate/3-hydroxypropionate dehydrogenase: UCRPA7_2168, UCRPA7_8112.
- Succinate <=> Succinyl-CoA. ITP + Succinate + CoA <=> IDP + Orthophosphate + Succinyl-CoA (R00727, EC 6.2.1.4). Catalysed by succinyl-CoA synthetase alpha subunit: UCRPA7_5772, UCRPA7_7592; succinyl-CoA synthetase beta subunit: UCRPA7_908.
- Fumarate + Acetoacetate <=> 4-Fumarylacetoacetate. Acetoacetate + Fumarate <=> 4-Fumarylacetoacetate + H2O (R01364, EC 3.7.1.2). Catalysed by fumarylacetoacetase: UCRPA7_7126.
- (S)-Malate <=> Glyoxylate. (S)-Malate + CoA <=> Acetyl-CoA + H2O + Glyoxylate (R00472, EC 2.3.3.9). Catalysed by malate synthase: UCRPA7_5415.
- Pyruvate <=> Phosphoenolpyruvate. ATP + Pyruvate <=> ADP + Phosphoenolpyruvate (R00200, EC 2.7.1.40). Catalysed by pyruvate kinase: UCRPA7_3816.
- Phosphoenolpyruvate <=> 3-Phosphonopyruvate (R00661, EC 5.4.2.9). Catalysed by phosphoenolpyruvate phosphomutase: UCRPA7_8548.
- Pyruvate <=> Acetyl-CoA. Pyruvate + CoA + NAD+ <=> Acetyl-CoA + CO2 + NADH + H+ (R00209, EC 1.2.1.104). Catalysed by pyruvate dehydrogenase E1 component subunit alpha: UCRPA7_1424; pyruvate dehydrogenase E1 component subunit beta: UCRPA7_8730; dihydrolipoyl dehydrogenase: UCRPA7_1946; pyruvate dehydrogenase E2 component (dihydrolipoyllysine-residue acetyltransferase): UCRPA7_702.
- Pyruvate + Succinate semialdehyde <=> 2,4-Dihydroxyhept-2-enedioate. Succinate semialdehyde + Pyruvate <=> 2,4-Dihydroxyhept-2-enedioate (R01647, EC 4.1.2.52). Catalysed by 4-hydroxy-2-oxoheptanedioate aldolase: UCRPA7_3473, UCRPA7_8838.
- Succinate semialdehyde <=> Succinate. Succinate semialdehyde + NAD+ + H2O <=> Succinate + NADH + H+ (R00713, EC 1.2.1.16). Catalysed by succinate-semialdehyde dehydrogenase / glutarate-semialdehyde dehydrogenase: UCRPA7_5912.
- Succinate semialdehyde <=> Succinate. Succinate semialdehyde + NADP+ + H2O <=> Succinate + NADPH + H+ (R00714, EC 1.2.1.16, 1.2.1.79). Catalysed by succinate-semialdehyde dehydrogenase / glutarate-semialdehyde dehydrogenase: UCRPA7_5912.
- (S)-3-Hydroxybutanoyl-CoA <=> Acetoacetyl-CoA. (S)-3-Hydroxybutanoyl-CoA + NADP+ <=> Acetoacetyl-CoA + NADPH + H+ (R01976, EC 1.1.1.157). Catalysed by 3-hydroxybutyryl-CoA dehydrogenase: UCRPA7_6898.
- L-Glutamate <=> L-Glutamine. 2 L-Glutamate + NAD+ <=> L-Glutamine + 2-Oxoglutarate + NADH + H+ (R00093, EC 1.4.1.14). Catalysed by glutamate synthase (NADH): UCRPA7_4478.
- L-Glutamate <=> 2-Oxoglutarate. L-Glutamate + NAD+ + H2O <=> 2-Oxoglutarate + Ammonia + NADH + H+ (R00243, EC 1.4.1.2). Catalysed by glutamate dehydrogenase: UCRPA7_3889.
